Aminosugar metabolism in Neisseria sicca 4320
Subsystem of AGORA2 Neisseria sicca 4320, a genome-scale metabolic model of Neisseria sicca 4320, version 2.01. It holds 4 reactions and 4 genes.
Reactions are grouped by the subsystem they have in other AGORA2 strains.

- D-Fructose 6-phosphate + L-glutamine → D-Glucosamine 6-phosphate + L-glutamate in the cytoplasm. Glutamine-Fructose-6-Phosphate Transaminase (EC 2.6.1.16), encoded by NSCA4_RS0105270. MetaNetX MNXR100107.
- N-Acetyl-D-glucosamine 1-phosphate + H+ + UTP → Diphosphate + UDP-N-acetyl-alpha-D-glucosamine(2-) in the cytoplasm. UDP-N-Acetylglucosamine Diphosphorylase (EC 2.7.7.23), encoded by NSCA4_RS0109195 and NSCA4_RS0109195. MetaNetX MNXR105033.
- (R)-3-Hydroxytetradecanoyl-[acyl-carrier protein] + UDP-N-acetyl-alpha-D-glucosamine(2-) ⇌ acyl carrier protein + UDP-3-O-(3-hydroxytetradecanoyl)-N-acetylglucosamine in the cytoplasm. UDP-N-acetylglucosamine acyltransferase (EC 2.3.1.129), encoded by NSCA4_RS0103830. MetaNetX MNXR38095.
- Phosphoenolpyruvate + UDP-N-acetyl-alpha-D-glucosamine(2-) ⇌ phosphate + UDP-N-acetyl-3-O-(1-carboxyvinyl)-D-glucosamine in the cytoplasm. UDP-N-acetylglucosamine 1-carboxyvinyltransferase (EC 2.5.1.7), encoded by NSCA4_RS0102730. MetaNetX MNXR55980.

Genes: NSCA4_RS0105270, NSCA4_RS0103830, NSCA4_RS0102730, NSCA4_RS0109195